# Cardiolipin Biosynthesis CL(20:5(5Z,8Z,11Z,14Z,17Z)/14:0/20:4(5Z,8Z,11Z,14Z)/22:5(4Z,7Z,10Z,13Z,16Z)) (SMP0229487)

Organism: Homo sapiens
Category: Metabolite Pathway / Metabolic

## Summary
Cardiolipin (CL) is an important component of the inner mitochondrial membrane where it constitutes about 20% of the total lipid composition. It is essential for the optimal function of numerous enzymes that are involved in mitochondrial energy metabolism (Wikipedia). Cardiolipin biosynthesis occurs mainly in the mitochondria, but there also exists an alternative synthesis route for CDP-diacylglycerol that takes place in the endoplasmic reticulum. This second route may supplement this pathway. All membrane-localized enzymes are coloured dark green in the image. First, dihydroxyacetone phosphate (or glycerone phosphate) from glycolysis is used by the cytosolic enzyme glycerol-3-phosphate dehydrogenase [NAD(+)] to synthesize sn-glycerol 3-phosphate. Second, the mitochondrial outer membrane enzyme glycerol-3-phosphate acyltransferase esterifies an acyl-group to the sn-1 position of sn-glycerol 3-phosphate to form 1-acyl-sn-glycerol 3-phosphate (lysophosphatidic acid or LPA). Third, the enzyme 1-acyl-sn-glycerol-3-phosphate acyltransferase converts LPA into phosphatidic acid (PA or 1,2-diacyl-sn-glycerol 3-phosphate) by esterifying an acyl-group to the sn-2 position of the glycerol backbone. PA is then transferred to the inner mitochondrial membrane to continue cardiolipin synthesis. Fourth, magnesium-dependent phosphatidate cytidylyltransferase catalyzes the conversion of PA into CDP-diacylglycerol. Fifth, CDP-diacylglycerol--glycerol-3-phosphate 3-phosphatidyltransferase synthesizes phosphatidylglycerophosphate (PGP). Sixth, phosphatidylglycerophosphatase and protein-tyrosine phosphatase dephosphorylates PGP to form phosphatidylglycerol (PG). Last, cardiolipin synthase catalyzes the synthesis of cardiolipin by transferring a phosphatidyl group from a second CDP-diacylglycerol to PG. It requires a divalent metal cation cofactor.

## Proteins
Glycerol-3-phosphate dehydrogenase [NAD(+)], cytoplasmic (GPD1, P21695); 1-Acyl-sn-glycerol-3-phosphate acyltransferase epsilon (AGPAT5, Q9NUQ2); Phosphatidate cytidylyltransferase 2 (CDS2, O95674); CDP-diacylglycerol--glycerol-3-phosphate 3-phosphatidyltransferase, mitochondrial (PGS1, Q32NB8); Phosphatidylglycerophosphatase and protein-tyrosine phosphatase 1 (PTPMT1, Q8WUK0); Cardiolipin synthase (CRLS1, Q9UJA2); Glycerol-3-phosphate acyltransferase

## Genes in the diagram
GPAM

## Metabolites
CDP-DG(20:4(5Z,8Z,11Z,14Z)/22:5(4Z,7Z,10Z,13Z,16Z)); Coenzyme A; Cytidine monophosphate; Cytidine triphosphate; Dihydroxyacetone phosphate; Eicosapentaenoyl-CoA; Glycerol 3-phosphate; Hydrogen Ion; LysoPA(20:5(5Z,8Z,11Z,14Z,17Z)/0:0); NAD; NADH; PA(20:5(5Z,8Z,11Z,14Z,17Z)/14:0); PG(16:0/16:0); Phosphate; Pyrophosphate; Tetradecanoyl-CoA ; Water

## Reactions among these elements
1. Dihydroxyacetone phosphate + NADH => Glycerol 3-phosphate + NAD; catalysed by Glycerol-3-phosphate dehydrogenase [NAD(+)], cytoplasmic (GPD1)
2. Eicosapentaenoyl-CoA + Glycerol 3-phosphate => Coenzyme A + LysoPA(20:5(5Z,8Z,11Z,14Z,17Z)/0:0); catalysed by Glycerol-3-phosphate acyltransferase (GPAM)

## References
PMID 16678169, PMID 21173190, PMID 22409430, PMID 16460752, PMID 24549054, PMID 7772607, PMID 14702039, PMID 17974005